Pathway: Two-component system - Bradyrhizobium genosp. L
KEGG pathway bgk02020
Organism: Bradyrhizobium genosp. L (Prokaryotes > Bacteria > Alphaproteobacteria > Bradyrhizobium)
The steps and any description are KEGG's general ones. This genome's genes are matched to them by orthology.
Class: Environmental Information Processing > Signal transduction

Interactions and regulation (reference wiring, genes placed by orthology)
Key: -> activation, -| inhibition, => induced expression, =| repressed expression, --- binding, -+- dissociation, ..> indirect effect, -/- lost interaction, ... state change.
Orthophosphate is linked to IC762_32440 [phoR] (relation type not given)
IC762_32440 [phoR] -> phoB (phosphorylation)
Potassium cation is linked to IC762_06765 [envZ] (relation type not given)
IC762_06765 [envZ] -> IC762_06770 [ompR] (phosphorylation)
Potassium cation -> IC762_27625 [kdpD]
IC762_27625 [kdpD] -> IC762_27620 [kdpE] (phosphorylation)
IC762_27620 [kdpE] => kdpA; kdpB; IC762_27630 [kdpC]
IC762_02795 [glnD] -> IC762_20185 [glnB]
IC762_20185 [glnB] -> IC762_18305 [glnL]
IC762_18305 [glnL] -> ntrC (phosphorylation)
ntrC => glnA group (glnA, IC762_11090 [glnA], IC762_16250 [glnA], IC762_32525 [glnA])
Nitrogen is linked to IC762_18305 [glnL] and IC762_18330 [ntrY] (relation type not given)
IC762_18330 [ntrY] -> IC762_18335 [ntrX] (phosphorylation)
IC762_32765 [chvG] -> IC762_32760 [chvI] (phosphorylation)
the complex of IC762_28030 [cheA]/IC762_02300 [cheA] + IC762_11375 [mcp] group (IC762_11375 [mcp], IC762_11685 [mcp], IC762_27195 [mcp], IC762_29030 [mcp], IC762_32815 [mcp], IC762_02615 [mcp], IC762_04985 [mcp], IC762_05265 [mcp], IC762_05405 [mcp], IC762_05270 [mcp]) + IC762_28025 [cheW]/IC762_02305 [cheW] -> IC762_28020 [cheY]/IC762_02310 [cheY]/IC762_06690 [cheY]; IC762_28015 [cheB] (phosphorylation)
IC762_28015 [cheB] -| IC762_11375 [mcp] group (demethylation)
IC762_28010 [cheR]/IC762_02315 [cheR] -> IC762_11375 [mcp] group (methylation)
IC762_12045 [divJ] -> IC762_21000 [pleD]; IC762_21005 [divK] (phosphorylation)
IC762_21005 [divK] -> IC762_13085 [pleC]/IC762_14385 [pleC]
IC762_21005 [divK] -| IC762_24065 [cckA] (indirect effect)
IC762_24065 [cckA] -> IC762_28035 [chpT] (phosphorylation)
IC762_28035 [chpT] -| IC762_05680 [cpdR] (phosphorylation)
IC762_28035 [chpT] -> IC762_27955 [ctrA] (phosphorylation)
IC762_13085 [pleC]/IC762_14385 [pleC] -> IC762_21000 [pleD] (phosphorylation)
IC762_21000 [pleD] is linked to 3',5'-Cyclic diGMP (relation type not given)
IC762_02710 [regB]/IC762_03445 [regB] -> IC762_02705 [regA]/IC762_03440 [regA] (phosphorylation)
IC762_02705 [regA]/IC762_03440 [regA] => IC762_32320 [CYC]/IC762_06335 [CYC]/IC762_06640 [CYC]; petA; IC762_08670 [fbcH]; IC762_34470 [cydA]; cydB

Genes
IC762_32440: two-component sensor histidine kinase [K07636; EC 2.7.13.3]
phoB (IC762_32410): phosphate regulon transcriptional regulator PhoB [K07657]
IC762_01500: alkaline phosphatase D family protein [K01113; EC 3.1.3.1]
pstS (IC762_23675): phosphate ABC transporter substrate-binding protein PstS [K02040]
pstS (IC762_32435): phosphate ABC transporter substrate-binding protein PstS [K02040]
pstS (IC762_34945): phosphate ABC transporter substrate-binding protein PstS [K02040]
IC762_06765: HAMP domain-containing protein [K07638; EC 2.7.13.3]
IC762_06770: response regulator transcription factor [K07659]
IC762_13035: Do family serine endopeptidase [K04771; EC 3.4.21.107]
IC762_26340: Do family serine endopeptidase [K04771; EC 3.4.21.107]
IC762_03210: Do family serine endopeptidase [K04771; EC 3.4.21.107]
IC762_25570: HAMP domain-containing protein [K07641; EC 2.7.13.3]
IC762_15005: efflux RND transporter periplasmic adaptor subunit [K07799]
IC762_16715: MdtA/MuxA family multidrug efflux RND transporter periplasmic adaptor subunit [K07799]
IC762_18170: efflux RND transporter periplasmic adaptor subunit [K07799]
IC762_29550: efflux RND transporter periplasmic adaptor subunit [K07799]
IC762_16720: MdtB/MuxB family multidrug efflux RND transporter permease subunit [K07788]
IC762_18175: efflux RND transporter permease subunit [K07788]
IC762_16725: efflux RND transporter permease subunit [K07789]
IC762_18180: efflux RND transporter permease subunit [K07789]
IC762_31560: efflux RND transporter permease subunit [K07789]
IC762_22520: efflux RND transporter periplasmic adaptor subunit [K07798]
IC762_22515: efflux RND transporter permease subunit [K07787]
IC762_25885: flagellin [K02406]
IC762_02295: flagellar protein [K02406]
IC762_24295: hypothetical protein [K02406]
IC762_14760: MotA/TolQ/ExbB proton channel family protein [K02556]
IC762_27625: sensor histidine kinase KdpD [K07646; EC 2.7.13.3]
IC762_27620: response regulator transcription factor [K07667]
kdpA (IC762_27640): potassium-transporting ATPase subunit KdpA [K01546]
kdpB (IC762_27635): potassium-transporting ATPase subunit KdpB [K01547; EC 7.2.2.6]
IC762_27630: K(+)-transporting ATPase subunit C [K01548]
IC762_25145: tripartite tricarboxylate transporter permease [K07793]
IC762_26380: tripartite tricarboxylate transporter permease [K07793]
IC762_25150: tripartite tricarboxylate transporter TctB family protein [K07794]
IC762_26385: tripartite tricarboxylate transporter TctB family protein [K07794]
IC762_25165: tripartite tricarboxylate transporter substrate binding protein [K07795]
IC762_26375: tripartite tricarboxylate transporter substrate binding protein BugD [K07795]
IC762_20285: COX15/CtaA family protein [K02259; EC 1.17.99.9]
dnaA (IC762_00005): chromosomal replication initiator protein DnaA [K02313]
IC762_32765: sensor histidine kinase [K14980; EC 2.7.13.3]
IC762_32760: response regulator transcription factor [K14981]
IC762_20880: M15 family metallopeptidase [K08641; EC 3.4.13.22]
IC762_14250: CoA ester lyase [K01644; EC 4.1.3.34]
IC762_01690: CoA ester lyase [K01644; EC 4.1.3.34]
IC762_24640: NAD-dependent malic enzyme [K00027; EC 1.1.1.38]
IC762_05065: AzlD domain-containing protein [K00247]
IC762_25710: HAMP domain-containing protein [K07675; EC 2.7.13.3]
IC762_19625: response regulator transcription factor [K07689]
IC762_23495: response regulator transcription factor [K07689]
IC762_09120: serine hydrolase [K01467; EC 3.5.2.6]
IC762_06825: fatty acid desaturase [K10255; EC 1.14.19.23, 1.14.19.45]
IC762_12630: Flp family type IVb pilin [K02651]
IC762_19540: Flp family type IVb pilin [K02651]
IC762_26660: Flp family type IVb pilin [K02651]
IC762_32235: Flp family type IVb pilin [K02651]
cpaB (IC762_18125): Flp pilus assembly protein CpaB [K02279]
cpaB (IC762_32245): Flp pilus assembly protein CpaB [K02279]
IC762_18120: type II and III secretion system protein family protein [K02280]
IC762_32250: type II and III secretion system protein family protein [K02280]
IC762_18110: AAA family ATPase [K02282]
IC762_32260: AAA family ATPase [K02282]
tadA (IC762_32265): Flp pilus assembly complex ATPase component TadA [K02283; EC 7.4.2.8]
IC762_32270: type II secretion system F family protein [K12510]
IC762_32275: type II secretion system F family protein [K12511]
IC762_08235: hypothetical protein [K27080]
IC762_02795: [protein-PII] uridylyltransferase [K00990; EC 2.7.7.59]
IC762_20185: P-II family nitrogen regulator [K04751]
IC762_18305: nitrogen regulation protein NR(II) [K07708; EC 2.7.13.3]
ntrC (IC762_18310): nitrogen regulation protein NR(I) [K07712]
IC762_11090: glutamine synthetase [K01915; EC 6.3.1.2]
IC762_16250: glutamine synthetase beta-grasp domain-containing protein [K01915; EC 6.3.1.2]
glnA (IC762_20190): type I glutamate--ammonia ligase [K01915; EC 6.3.1.2]
IC762_32525: glutamine synthetase [K01915; EC 6.3.1.2]
IC762_18330: PAS domain-containing sensor histidine kinase [K13598; EC 2.7.13.3]
IC762_18335: sigma-54-dependent Fis family transcriptional regulator [K13599]
IC762_08370: acetyl-CoA C-acetyltransferase [K00626; EC 2.3.1.9]
IC762_11390: acetyl-CoA acetyltransferase [K00626; EC 2.3.1.9]
IC762_15125: acetyl-CoA acetyltransferase [K00626; EC 2.3.1.9]
IC762_15210: acetyl-CoA C-acyltransferase [K00626; EC 2.3.1.9]
IC762_21660: thiolase domain-containing protein [K00626; EC 2.3.1.9]
IC762_25575: acetyl-CoA C-acetyltransferase [K00626; EC 2.3.1.9]
IC762_29075: acetyl-CoA C-acyltransferase [K00626; EC 2.3.1.9]
IC762_33090: acetyl-CoA C-acetyltransferase [K00626; EC 2.3.1.9]
IC762_33540: acetyl-CoA C-acetyltransferase [K00626; EC 2.3.1.9]
IC762_02970: acetyl-CoA C-acetyltransferase [K00626; EC 2.3.1.9]
IC762_07445: acetyl-CoA C-acyltransferase [K00626; EC 2.3.1.9]
IC762_10495: dicarboxylate/amino acid:cation symporter [K11103]
IC762_15670: dicarboxylate/amino acid:cation symporter [K11103]
IC762_16805: dicarboxylate/amino acid:cation symporter [K11103]
IC762_34440: dicarboxylate/amino acid:cation symporter [K11103]
rpoN (IC762_00545): RNA polymerase factor sigma-54 [K03092]
IC762_28010: protein-glutamate O-methyltransferase CheR [K00575; EC 2.1.1.80]
IC762_02315: protein-glutamate O-methyltransferase CheR [K00575; EC 2.1.1.80]
IC762_11375: methyl-accepting chemotaxis protein [K03406]
IC762_11685: HAMP domain-containing protein [K03406]
IC762_27195: HAMP domain-containing protein [K03406]
IC762_29030: cache domain-containing protein [K03406]
IC762_32815: HAMP domain-containing protein [K03406]
IC762_02615: cache domain-containing protein [K03406]
IC762_04985: cache domain-containing protein [K03406]
IC762_05265: methyl-accepting chemotaxis protein [K03406]
IC762_05405: PAS domain-containing methyl-accepting chemotaxis protein [K03406]
IC762_05270: methyl-accepting chemotaxis protein [K03406]
IC762_28025: chemotaxis protein CheW [K03408]
IC762_02305: chemotaxis protein CheW [K03408]
IC762_28030: hybrid sensor histidine kinase/response regulator [K03407; EC 2.7.13.3]
IC762_02300: hybrid sensor histidine kinase/response regulator [K03407; EC 2.7.13.3]
IC762_28020: response regulator [K03413]
IC762_02310: response regulator [K03413]
IC762_06690: response regulator [K03413]
IC762_28015: chemotaxis response regulator protein-glutamate methylesterase [K03412; EC 3.1.1.61, 3.5.1.44]
IC762_13085: PAS-domain containing protein [K07716; EC 2.7.13.3]
IC762_14385: HAMP domain-containing histidine kinase [K07716; EC 2.7.13.3]
IC762_21000: PleD family two-component system response regulator [K02488; EC 2.7.7.65]
IC762_12045: PAS domain S-box protein [K11357; EC 2.7.13.3]
IC762_21005: response regulator [K11443]
IC762_24065: response regulator [K13587; EC 2.7.13.3]
IC762_28035: histidine phosphotransferase [K13588]
IC762_27955: response regulator transcription factor [K13584]
IC762_05680: response regulator [K13589]
IC762_26005: TRAP transporter substrate-binding protein [K11688]
IC762_26000: TRAP transporter small permease [K11689]
IC762_25995: TRAP transporter large permease subunit [K11690]
IC762_06065: amino acid ABC transporter ATP-binding protein [K10004; EC 7.4.2.1]
IC762_07345: amino acid ABC transporter ATP-binding protein [K10004; EC 7.4.2.1]
IC762_06060: ABC transporter permease subunit [K10002]
IC762_07340: amino acid ABC transporter permease [K10002]
IC762_06055: amino acid ABC transporter permease [K10003]
IC762_07335: amino acid ABC transporter permease [K10003]
IC762_19640: amino acid ABC transporter substrate-binding protein [K10001]
IC762_00095: transporter substrate-binding domain-containing protein [K10001]
IC762_06050: amino acid ABC transporter substrate-binding protein [K10001]
IC762_07330: amino acid ABC transporter substrate-binding protein [K10001]
IC762_25305: Crp/Fnr family transcriptional regulator [K10914]
IC762_02430: Crp/Fnr family transcriptional regulator [K10914]
IC762_24740: Crp/Fnr family transcriptional regulator [K10914]
IC762_28375: Crp/Fnr family transcriptional regulator [K10914]
IC762_28720: Crp/Fnr family transcriptional regulator [K10914]
glsA (IC762_15165): glutaminase A [K01425; EC 3.5.1.2]
IC762_02710: ActS/PrrB/RegB family redox-sensitive histidine kinase [K15011; EC 2.7.13.3]
IC762_03445: HAMP domain-containing histidine kinase [K15011; EC 2.7.13.3]
IC762_02705: ActR/PrrA/RegA family redox response regulator transcription factor [K15012]
IC762_03440: response regulator transcription factor [K15012]
petA (IC762_08665): ubiquinol-cytochrome c reductase iron-sulfur subunit [K00411; EC 7.1.1.8]
IC762_08670: cytochrome b N-terminal domain-containing protein [K00410]
IC762_32320: c-type cytochrome [K08738]
IC762_06335: cytochrome c family protein [K08738]
IC762_06640: c-type cytochrome [K08738]
IC762_34470: cytochrome ubiquinol oxidase subunit I [K00425; EC 7.1.1.7]
cydB (IC762_34475): cytochrome d ubiquinol oxidase subunit II [K00426; EC 7.1.1.7]
IC762_11880: TolC family outer membrane protein [K12340]
IC762_18250: TolC family outer membrane protein [K12340]
IC762_12750: polysaccharide export protein [K01991]
IC762_20320: polysaccharide export protein [K01991]
IC762_35125: polysaccharide export protein [K01991]
IC762_20315: lipopolysaccharide biosynthesis protein [K16692; EC 2.7.10.3]
IC762_07520: cellulase family glycosylhydrolase [K01179; EC 3.2.1.4]
